A KEGG organism pathway
Organism: Pseudomonas savastanoi pv. savastanoi (Prokaryotes > Bacteria > other Gammaproteobacteria > Pseudomonas)
Projected from a reference pathway through KEGG orthologs, so not all of it need apply to this organism.
Only part of this genome's gene assignments is listed here.

[Genes]
- tatA (PSA3335_25415): sec-independent protein translocase protein TatA [K03116]
- tatB (PSA3335_25420): sec-independent protein translocase protein TatB [K03117]
- PSA3335_27525: membrane protein insertase YidC [K03217]
- fliI (PSA3335_09990): ATP synthase in type III secretion protein N [K03224; EC 7.4.2.8]
- fliI (PSA3335_17070): ATP synthase in type III secretion protein N [K03224; EC 7.4.2.8]
- PSA3335_07460: peptidase C39 [K11004]

This pathway is Bacterial secretion system - Pseudomonas savastanoi pv. savastanoi.
KEGG pathway psav03070
Class: Environmental Information Processing > Membrane transport
